AGORA2 Salmonella enterica subsp enterica serovar Newport str CVM 19449: Nitrogen metabolism
Organism: Salmonella enterica subsp enterica serovar Newport str CVM 19449
4 reactions and 4 genes.

1. NADH:hydroxylamine oxidoreductase (HAMNOR)
   H2O + NAD+ + Ammonium <-> 2 H+ + Hydroxylamine + NADH  (cytosol)
   Genes: WP_000458785.1 or SEEN449_RS23785

2. nitric oxide dioxygenase (NODOx), EC 1.14.12.17
   NADH + 2 Nitric oxide + 2 O2 -> H+ + NAD+ + 2 Nitrate  (cytosol)
   Genes: 796736.3.574_88.peg

3. nitric oxide dioxygenase (NODOy), EC 1.14.12.17
   NADPH + 2 Nitric oxide + 2 O2 -> H+ + NADP+ + 2 Nitrate  (cytosol)
   Genes: 796736.3.574_88.peg

4. Ureidoglycolate hydrolase (UGLYCH), EC 3.5.3.19
   H2O + 2 H+ + (-)-Ureidoglycolate -> CO2 + glyoxylate + 2 Ammonium  (cytosol)
   Genes: SEEN449_RS35585

Genes: WP_000458785.1, SEEN449_RS23785, 796736.3.574_88.peg, SEEN449_RS35585